Organism: Homo sapiens
Category: Metabolic

## Summary
A triglyceride (TG, triacylglycerol, TAG, or triacylglyceride) is an ester derived from glycerol and three fatty acids. Triglycerides are the main constituents of body fat in humans and other animals, as well as vegetable fat. They are also present in the blood to enable the bidirectional transference of adipose fat and blood glucose from the liver, and are a major component of human skin oils. (Wikipedia) De novo biosynthesis of triglycerides is also known as the phosphatidic acid pathway, and it is mainly associated with the liver and adipose tissue. All membrane-localized enzymes are coloured dark green in the image. First, dihydroxyacetone phosphate (or glycerone phosphate) from glycolysis is used by the cytosolic enzyme glycerol-3-phosphate dehydrogenase [NAD(+)] to synthesize sn-glycerol 3-phosphate. Second, the mitochondrial outer membrane enzyme glycerol-3-phosphate acyltransferase esterifies an acyl-group to the sn-1 position of sn-glycerol 3-phosphate to form 1-acyl-sn-glycerol 3-phosphate (lysophosphatidic acid or LPA). The next three steps are localized to the endoplasmic reticulum membrane. The enzyme 1-acyl-sn-glycerol-3-phosphate acyltransferase converts LPA into phosphatidic acid (1,2-diacyl-sn-glycerol 3-phosphate) by esterifying an acyl-group to the sn-2 position of the glycerol backbone. Next, magnesium-dependent phosphatidate phosphatase catalyzes the conversion of phosphatidic acid into diacylglycerol. Last, the enzyme diacylglycerol O-acyltransferase synthesizes triacylglycerol from diacylglycerol and a fatty acyl-CoA.

## Proteins
Glycerol-3-phosphate acyltransferase 1, mitochondrial (GPAM, Q9HCL2); Glycerol-3-phosphate dehydrogenase [NAD(+)], cytoplasmic (GPD1, P21695); 1-acyl-sn-glycerol-3-phosphate acyltransferase alpha (AGPAT1, Q99943); Diacylglycerol O-acyltransferase 1 (DGAT1, O75907); Phosphatidate phosphatase LPIN1 (LPIN1, Q14693)

## Metabolites
Coenzyme A; DG(21:0/i-15:0/0:0); Dihydroxyacetone phosphate; Glycerol 3-phosphate; Heneicosanoyl-CoA; Hydrogen Ion; Isopentadecanoyl-CoA; LPA(21:0/0:0); NAD; NADH; PA(21:0/i-15:0); Phosphate; TG(21:0/i-15:0/14:0); Tetradecanoyl-CoA; Water

## Reactions and transport
1. NADH + Dihydroxyacetone phosphate + Hydrogen Ion => NAD + Glycerol 3-phosphate; catalysed by Glycerol-3-phosphate dehydrogenase [NAD(+)], cytoplasmic (GPD1)
2. Heneicosanoyl-CoA + Glycerol 3-phosphate => Coenzyme A + LPA(21:0/0:0); catalysed by Glycerol-3-phosphate acyltransferase 1, mitochondrial (GPAM)
3. Isopentadecanoyl-CoA + LPA(21:0/0:0) => Coenzyme A + PA(21:0/i-15:0); catalysed by 1-acyl-sn-glycerol-3-phosphate acyltransferase alpha (AGPAT1)
4. Water + PA(21:0/i-15:0) => DG(21:0/i-15:0/0:0) + Phosphate; catalysed by Phosphatidate phosphatase LPIN1 (LPIN1)
5. Tetradecanoyl-CoA + DG(21:0/i-15:0/0:0) => Coenzyme A + TG(21:0/i-15:0/14:0); catalysed by Diacylglycerol O-acyltransferase 1 (DGAT1)

## Linked pathways
Glycolysis via Dihydroxyacetone phosphate

## References
PMID 18238778, PMID 21873652, PMID 16214399, PMID 8944226, PMID 24549054, PMID 7772607, PMID 14702039, PMID 17974005

Pathway: De Novo Triacylglycerol Biosynthesis TG(21:0/i-15:0/14:0) (SMP0035753, PW036655)